AGORA2 Staphylococcus aureus subsp aureus ED98: Purine synthesis
Organism: Staphylococcus aureus subsp aureus ED98
11 reactions and 12 genes.

- N6-(1,2-Dicarboxyethyl)-AMP <-> AMP + Fumarate in the cytosol. adenylsuccinate lyase (EC 4.3.2.2), encoded by SAAV_RS10170.
- (S)-2-[5-Amino-1-(5-phospho-D-ribosyl)imidazole-4-carboxamido]succinate <-> 5-Amino-1-(5-Phospho-D-ribosyl)imidazole-4-carboxamide + Fumarate in the cytosol. adenylosuccinate lyase (EC 4.3.2.2), encoded by SAAV_RS10170.
- 10-Formyltetrahydrofolate + 5-Amino-1-(5-Phospho-D-ribosyl)imidazole-4-carboxamide <-> 5-Formamido-1-(5-phospho-D-ribosyl)imidazole-4-carboxamide + 5,6,7,8-Tetrahydrofolate in the cytosol. Phosphoribosylaminoimidazolecarboxamide Formyltransferase (EC 2.1.2.3), encoded by 681288.4.1043_12.peg.
- H2O + IMP <-> 5-Formamido-1-(5-phospho-D-ribosyl)imidazole-4-carboxamide in the cytosol. IMP Cyclohydrolase (EC 2.1.2.3, 3.5.4.10), encoded by 681288.4.1043_12.peg.
- L-glutamine + H2O + 5-Phospho-alpha-D-ribose 1-diphosphate -> L-glutamate + Diphosphate + 5-Phospho-beta-D-ribosylamine in the cytosol. Glutamine Phosphoribosyldiphosphate Amidotransferase (EC 2.4.2.14), encoded by 681288.4.1040.peg.
- ATP + Glycine + 5-Phospho-beta-D-ribosylamine -> ADP + N1-(5-Phospho-D-ribosyl)glycinamide + H+ + phosphate in the cytosol. phosphoribosylglycinamide synthetase (EC 6.3.4.13), encoded by 681288.4.1044.peg.
- 10-Formyltetrahydrofolate + N1-(5-Phospho-D-ribosyl)glycinamide -> N2-Formyl-N1-(5-phospho-D-ribosyl)glycinamide + H+ + 5,6,7,8-Tetrahydrofolate in the cytosol. phosphoribosylglycinamide formyltransferase, irreversible (EC 2.1.2.2), encoded by 681288.4.1042_3.peg.
- ATP + N2-Formyl-N1-(5-phospho-D-ribosyl)glycinamide + L-glutamine + H2O -> ADP + 2-(Formamido)-N1-(5-phospho-D-ribosyl)acetamidine + L-glutamate + H+ + phosphate in the cytosol. Phosphoribosylformylglycinamidine Synthase (EC 6.3.5.3), encoded by 681288.4.1037_7.peg or 681288.4.1038_6.peg or 681288.4.1039_5.peg.
- ATP + 2-(Formamido)-N1-(5-phospho-D-ribosyl)acetamidine -> ADP + 5-amino-1-(5-phospho-D-ribosyl)imidazole + 2 H+ + phosphate in the cytosol. phosphoribosylaminoimidazole synthase (EC 6.3.3.1), encoded by 681288.4.1041_8.peg.
- 5-amino-1-(5-phospho-D-ribosyl)imidazole + ATP + Bicarbonate -> 5-amino-1-(5-phospho-D-ribosyl)imidazole-4-carboxylate + ADP + H+ + phosphate in the cytosol. Phosphoribosylaminoimidazole carboxylase (EC 4.1.1.21), encoded by 681288.4.1034_22.peg or 681288.4.1035_15.peg.
- 5-amino-1-(5-phospho-D-ribosyl)imidazole-4-carboxylate + L-aspartate + ATP -> (S)-2-[5-Amino-1-(5-phospho-D-ribosyl)imidazole-4-carboxamido]succinate + ADP + H+ + phosphate in the cytosol. phosphoribosylaminoimidazolesuccinocarboxamide synthase (EC 6.3.2.6), encoded by 681288.4.1036_10.peg.

Genes: SAAV_RS10170, 681288.4.1043_12.peg, 681288.4.1034_22.peg, 681288.4.1035_15.peg, 681288.4.1042_3.peg, 681288.4.1040.peg, 681288.4.1044.peg, 681288.4.1041_8.peg, 681288.4.1036_10.peg, 681288.4.1037_7.peg, 681288.4.1038_6.peg, 681288.4.1039_5.peg